agita_genomic (mishakula-group/Dechloromonas_agitata_GSM): Lipopolysaccharide biosynthesis
Organism: an organism or community that the file does not name
8 reactions and 5 genes.
The model file names no subsystems; reactions are grouped by the subsystem or pathway that their identifiers have in BiGG, VMH, KEGG or MetaCyc, so a group may be only a fragment of its pathway.

1. phosphoenolpyruvate:D-arabinose-5-phosphate C-(1-carboxyvinyl)transferase (phosphate-hydrolysing, 2-carboxy-2-oxoethyl-forming), EC 2.5.1.55, 4.1.2.16
   D-Arabinose5-phosphate0 [agitata_c] + H2O0 [agitata_c] + Phosphoenolpyruvate0 [agitata_c] + 0.01 agitata_rxn02331_agitata_c0_agitata_c lower bound [fraction_reaction] => 3-Deoxy-D-manno-octulosonate8-phosphate0 [agitata_c] + Phosphate0 [agitata_c]
   Genes: agitata_NZ_KI912532_1_2788798_2787971

2. 3-Deoxy-D-manno-octulosonate-8-phosphate 8-phosphohydrolase, EC 3.1.3.45
   H2O0 [agitata_c] + 3-Deoxy-D-manno-octulosonate8-phosphate0 [agitata_c] + 0.01 agitata_rxn02404_agitata_c0_agitata_c upper bound [fraction_reaction] => KDO0 [agitata_c] + Phosphate0 [agitata_c]

3. CTP:3-deoxy-D-manno-octulosonate cytidylyltransferase, EC 2.7.7.38
   KDO0 [agitata_c] + CTP0 [agitata_c] + 0.01 agitata_rxn02405_agitata_c0_agitata_c upper bound [fraction_reaction] => CMP-KDO0 [agitata_c] + H+0 [agitata_c] + PPi0 [agitata_c]
   Genes: agitata_NZ_KI912532_1_3551779_3551033

4. D-glycero-beta-D-manno-heptose-7-phosphate aldose-ketose-isomerase, EC 5.3.1.28
   Sedoheptulose7-phosphate0 [agitata_c] + 0.01 agitata_rxn03917_agitata_c0_agitata_c upper bound [fraction_reaction] <=> D-Glycero-D-manno-heptose7-phosphate0 [agitata_c] + 0.01 agitata_rxn03917_agitata_c0_agitata_c lower bound [fraction_reaction]
   Genes: agitata_NZ_KI912532_1_374972_375508

5. ATP:D-glycero-beta-D-manno-heptose 7-phosphate 1-phosphotransferase, EC 2.7.1.167
   ATP0 [agitata_c] + D-Glycero-D-manno-heptose7-phosphate0 [agitata_c] + 0.01 agitata_rxn03918_agitata_c0_agitata_c upper bound [fraction_reaction] => ADP0 [agitata_c] + D-Glycero-D-manno-heptose1-7-bisphosphate0 [agitata_c] + H+0 [agitata_c]
   Genes: agitata_NZ_KI912532_1_3302154_3301252

6. D-glycero-beta-D-manno-heptose 1,7-bisphosphate 7-phosphohydrolase, EC 3.1.3.82
   D-Glycero-D-manno-heptose1-7-bisphosphate0 [agitata_c] + H2O0 [agitata_c] + 0.01 agitata_rxn03919_agitata_c0_agitata_c upper bound [fraction_reaction] => D-Glycero-D-manno-heptose1-phosphate0 [agitata_c] + Phosphate0 [agitata_c]
   Genes: agitata_NZ_KI912532_1_1652555_1652022

7. R05146
   Dodecanoyl-ACP0 [agitata_c] + kdo2-lipid iva0 [agitata_c] + 0.01 agitata_rxn06865_agitata_c0_agitata_c lower bound [fraction_reaction] => ACP0 [agitata_c] + Lauroyl-KDO2-lipid IV(A)0 [agitata_c]

8. R05075
   Myristoyl-ACP0 [agitata_c] + Lauroyl-KDO2-lipid IV(A)0 [agitata_c] + 0.01 agitata_rxn06848_agitata_c0_agitata_c lower bound [fraction_reaction] => ACP0 [agitata_c] + kdo2-lipid a0 [agitata_c]

Genes: agitata_NZ_KI912532_1_2788798_2787971, agitata_NZ_KI912532_1_3551779_3551033, agitata_NZ_KI912532_1_374972_375508, agitata_NZ_KI912532_1_3302154_3301252, agitata_NZ_KI912532_1_1652555_1652022